cyanide detoxification I in an organism or community that the file does not name
Subsystem of filtered-Reactions.tbl (DriesClose/Validation-PaRMMoSaHN), a genome-scale metabolic model of an organism or community that the file does not name. It holds 3 reactions and 2 genes.

1. Cysteine hydrogen-sulfide-lyase (adding HCN), EC 4.4.1.9
   HCN + Cysteine <=> H+ + H2S + L-3-Cyanoalanine  (cytosol)
   Genes: NOEMGP_05160 or NOEMGP_13155
   KEGG R02846, R03524; MetaNetX MNXR107771

2. L-cysteine hydrogen-sulfide-lyase (adding HCN), EC 4.4.1.9
   L-Cysteine + HCN => H+ + H2S + L-3-Cyanoalanine  (cytosol)
   Genes: NOEMGP_05160 or NOEMGP_13155
   KEGG R02846, R03524; MetaNetX MNXR107771

3. Cysteine hydrogen-sulfide-lyase (adding HCN), EC 4.4.1.9
   HCN + D-Cysteine => H+ + H2S + L-3-Cyanoalanine  (cytosol)
   Genes: NOEMGP_05160 or NOEMGP_13155

Genes: NOEMGP_05160, NOEMGP_13155